Pathway: DNA replication - Escherichia coli O104:H4 2009EL-2071 (EAEC)
KEGG pathway eso03030
Organism: Escherichia coli O104:H4 2009EL-2071 (EAEC) (Prokaryotes > Bacteria > Enterobacteria > Escherichia)
Genes are placed on KEGG's reference pathway by orthology. The organism may not use every step.
Class: Genetic Information Processing > Replication and repair

Genes:
  O3O_14895: DNA polymerase III subunit theta [K02345; EC 2.7.7.7]
  O3O_04870: DNA polymerase III subunit epsilon [K02342; EC 2.7.7.7]
  dnaE (O3O_04730): DNA polymerase III subunit alpha [K02337; EC 2.7.7.7]
  O3O_06155: DNA polymerase III subunits gamma and tau [K02343; EC 2.7.7.7]
  O3O_10235: DNA polymerase III subunit delta' [K02341; EC 2.7.7.7]
  holA (O3O_06905): DNA polymerase III subunit delta [K02340; EC 2.7.7.7]
  O3O_03690: DNA polymerase III subunit psi [K02344; EC 2.7.7.7]
  O3O_03050: DNA polymerase III subunit chi [K02339; EC 2.7.7.7]
  O3O_25610: DNA polymerase III subunit beta [K02338; EC 2.7.7.7]
  O3O_01760: replicative DNA helicase [K02314; EC 5.6.2.3]
  dnaG (O3O_22025): DNA primase [K02316; EC 2.7.7.101]
  O3O_01800: single-stranded DNA-binding protein [K03111]
  O3O_18025: hypothetical protein [K03111]
  rnhA (O3O_04865): ribonuclease H [K03469; EC 3.1.26.4]
  rnhB (O3O_04725): ribonuclease HII [K03470; EC 3.1.26.4]
  O3O_00765: DNA polymerase I [K02335; EC 2.7.7.7]
  ligB (O3O_25065): NAD-dependent DNA ligase LigB [K01972; EC 6.5.1.2]
  ligA (O3O_18305): NAD-dependent DNA ligase LigA [K01972; EC 6.5.1.2]
